L_acidophilus_NCFM (cumbof/muODE): L-methionine biosynthesis I
Organism: an organism or community that the file does not name
7 reactions and 1 gene.

- H2O + L-Cysteine => H+ + Pyruvate + NH3 + H2S in the cytosol. L-Cysteine hydrogen-sulfide-lyase (deaminating; pyruvate-forming) (EC 4.4.1.1, 4.4.1.28), encoded by NC_006814_3_706.
- H2O + L-Cystine <=> Pyruvate + NH3 + Thiocysteine in the cytosol. L-Cystine L-Cysteine-lyase (deaminating) (EC 4.4.1.1, 4.4.1.28), encoded by NC_006814_3_706.
- H2O + Cystathionine => Pyruvate + NH3 + Homocysteine in the cytosol. Cystathionine L-homocysteine-lyase (deaminating) (EC 4.4.1.13), encoded by NC_006814_3_706.
- H2O + Selenocystathionine => Pyruvate + NH3 + Selenohomocysteine in the cytosol. Selenocystathionine L-homocysteine-lyase (deaminating) (EC 4.4.1.13), encoded by NC_006814_3_706.
- H2O + H+ + S-Alkyl-L-cysteine => Pyruvate + NH3 + Alkyl thiol in the cytosol. S-Alkyl-L-cysteine alkylthiol-lyase (deaminating) (EC 4.4.1.13), encoded by NC_006814_3_706.
- H2O + H+ + S-Aryl-L-cysteine => Pyruvate + NH3 + RSH in the cytosol. RS-CH2-CH(NH3+)COO- thiol-lyase (deaminating) (EC 4.4.1.13), encoded by NC_006814_3_706.
- H2O + (2R)-2-azaniumyl-4-{[(2R)-2-azaniumyl-2-carboxylatoethyl]sulfanyl}butanoate => Pyruvate + NH3 + Homocysteine in the cytosol. L-cystathionine L-homocysteine-lyase (deaminating; pyruvate-forming) (EC 4.4.1.13), encoded by NC_006814_3_706.